Beta oxidation of even-chain fatty acids (mitochondrial) in Homo sapiens (part 1 of 2)
Subsystem of ecModel_batch (SysBioChalmers/EnzymeConstrained_humanModels), a genome-scale metabolic model of Homo sapiens. It holds 340 reactions and 13 genes.

1. (arm)
   docosanoyl-CoA + FAD → pmet_HMR_3107  (mitochondria)
   Genes: ACADVL or ACADL or ACADM or ACAD9

2. (No1)
   6.825e-06 prot_P49748 [extracellular] + pmet_HMR_3107 [mitochondria] → (2E)-docosenoyl-CoA [mitochondria] + FADH2 [mitochondria]
   Genes: ACADVL

3. (No1)
   (2E)-docosenoyl-CoA [mitochondria] + H2O [mitochondria] + 4.9017e-08 prot_P30084 [extracellular] + 4.9017e-08 prot_P40939 [extracellular] + 4.9017e-08 prot_Q08426 [extracellular] → 3-hydroxydocosanoyl-CoA [mitochondria]
   Genes: HADHA and EHHADH and ECHS1

4. (No1)
   3-hydroxydocosanoyl-CoA [mitochondria] + NAD+ [mitochondria] + 1.5288e-07 prot_P40939 [extracellular] + 1.5288e-07 prot_Q16836 [extracellular] + 1.5288e-07 prot_Q99714 [extracellular] → 3-oxodocosanoyl-CoA [mitochondria] + H+ [mitochondria] + NADH [mitochondria]
   Genes: HSD17B10 and HADHA and HADH

5. (No1)
   3-oxodocosanoyl-CoA [mitochondria] + CoA [mitochondria] + 1.8769e-05 prot_P40939 [extracellular] + 1.8769e-05 prot_P42765 [extracellular] + 1.8769e-05 prot_P55084 [extracellular] → acetyl-CoA [mitochondria] + eicosanoyl-CoA [mitochondria]
   Genes: HADHA and HADHB and ACAA2

6. (arm)
   eicosanoyl-CoA + FAD → pmet_HMR_3111  (mitochondria)
   Genes: ACADVL or ACADL or ACADM or ACAD9

7. (No1)
   6.825e-06 prot_P49748 [extracellular] + pmet_HMR_3111 [mitochondria] → (2E)-eicosenoyl-CoA [mitochondria] + FADH2 [mitochondria]
   Genes: ACADVL

8. (No1)
   (2E)-eicosenoyl-CoA [mitochondria] + H2O [mitochondria] + 4.9017e-08 prot_P30084 [extracellular] + 4.9017e-08 prot_P40939 [extracellular] + 4.9017e-08 prot_Q08426 [extracellular] → 3-hydroxyeicosanoyl-CoA [mitochondria]
   Genes: HADHA and EHHADH and ECHS1

9. (No1)
   3-hydroxyeicosanoyl-CoA [mitochondria] + NAD+ [mitochondria] + 1.5288e-07 prot_P40939 [extracellular] + 1.5288e-07 prot_Q16836 [extracellular] + 1.5288e-07 prot_Q99714 [extracellular] → 3-oxoeicosanoyl-CoA [mitochondria] + H+ [mitochondria] + NADH [mitochondria]
   Genes: HSD17B10 and HADHA and HADH

10. (No1)
   3-oxoeicosanoyl-CoA [mitochondria] + CoA [mitochondria] + 1.8769e-05 prot_P40939 [extracellular] + 1.8769e-05 prot_P42765 [extracellular] + 1.8769e-05 prot_P55084 [extracellular] → acetyl-CoA [mitochondria] + stearoyl-CoA [mitochondria]
   Genes: HADHA and HADHB and ACAA2

11. (arm)
   FAD + stearoyl-CoA → pmet_HMR_3115  (mitochondria)
   Genes: ACADVL or ACADL or ACADM or ACAD9

12. (No1)
   6.825e-06 prot_P49748 [extracellular] + pmet_HMR_3115 [mitochondria] → (2E)-octadecenoyl-CoA [mitochondria] + FADH2 [mitochondria]
   Genes: ACADVL

13. (No1)
   (2E)-octadecenoyl-CoA [mitochondria] + H2O [mitochondria] + 4.9017e-08 prot_P30084 [extracellular] + 4.9017e-08 prot_P40939 [extracellular] + 4.9017e-08 prot_Q08426 [extracellular] → 3-hydroxyoctadecanoyl-CoA [mitochondria]
   Genes: HADHA and EHHADH and ECHS1

14. (No1)
   3-hydroxyoctadecanoyl-CoA [mitochondria] + NAD+ [mitochondria] + 1.5288e-07 prot_P40939 [extracellular] + 1.5288e-07 prot_Q16836 [extracellular] + 1.5288e-07 prot_Q99714 [extracellular] → 3-oxooctadecanoyl-CoA [mitochondria] + H+ [mitochondria] + NADH [mitochondria]
   Genes: HSD17B10 and HADHA and HADH

15. (No1)
   3-oxooctadecanoyl-CoA [mitochondria] + CoA [mitochondria] + 1.8769e-05 prot_P40939 [extracellular] + 1.8769e-05 prot_P42765 [extracellular] + 1.8769e-05 prot_P55084 [extracellular] → acetyl-CoA [mitochondria] + palmitoyl-CoA [mitochondria]
   Genes: HADHA and HADHB and ACAA2

16. (arm)
   FAD + palmitoyl-CoA → pmet_HMR_3121  (mitochondria)
   Genes: ACADVL or ACADL or ACADM or ACAD9

17. (No1)
   0.00012801 prot_P49748 [extracellular] + pmet_HMR_3121 [mitochondria] → (2E)-hexadecenoyl-CoA [mitochondria] + FADH2 [mitochondria]
   Genes: ACADVL

18. (No1)
   (2E)-hexadecenoyl-CoA [mitochondria] + H2O [mitochondria] + 4.9017e-08 prot_P30084 [extracellular] + 4.9017e-08 prot_P40939 [extracellular] + 4.9017e-08 prot_Q08426 [extracellular] → (S)-3-hydroxyhexadecanoyl-CoA [mitochondria]
   Genes: HADHA and EHHADH and ECHS1

19. (No1)
   (S)-3-hydroxyhexadecanoyl-CoA [mitochondria] + NAD+ [mitochondria] + 1.5288e-07 prot_P40939 [extracellular] + 1.5288e-07 prot_Q16836 [extracellular] + 1.5288e-07 prot_Q99714 [extracellular] → 3-oxopalmitoyl-CoA [mitochondria] + H+ [mitochondria] + NADH [mitochondria]
   Genes: HSD17B10 and HADHA and HADH

20. (No1)
   3-oxopalmitoyl-CoA [mitochondria] + CoA [mitochondria] + 1.8769e-05 prot_P40939 [extracellular] + 1.8769e-05 prot_P42765 [extracellular] + 1.8769e-05 prot_P55084 [extracellular] → acetyl-CoA [mitochondria] + myristoyl-CoA [mitochondria]
   Genes: HADHA and HADHB and ACAA2

21. (arm)
   FAD + myristoyl-CoA → pmet_HMR_3128  (mitochondria)
   Genes: ACADVL or ACADL or ACADM or ACAD9

22. (No1)
   6.825e-06 prot_P49748 [extracellular] + pmet_HMR_3128 [mitochondria] → (2E)-tetradecenoyl-CoA [mitochondria] + FADH2 [mitochondria]
   Genes: ACADVL

23. (No1)
   (2E)-tetradecenoyl-CoA [mitochondria] + H2O [mitochondria] + 4.9017e-08 prot_P30084 [extracellular] + 4.9017e-08 prot_P40939 [extracellular] + 4.9017e-08 prot_Q08426 [extracellular] → (S)-3-hydroxytetradecanoyl-CoA [mitochondria]
   Genes: HADHA and EHHADH and ECHS1

24. (No1)
   (S)-3-hydroxytetradecanoyl-CoA [mitochondria] + NAD+ [mitochondria] + 1.5288e-07 prot_P40939 [extracellular] + 1.5288e-07 prot_Q16836 [extracellular] + 1.5288e-07 prot_Q99714 [extracellular] → 3-oxotetradecanoyl-CoA [mitochondria] + H+ [mitochondria] + NADH [mitochondria]
   Genes: HSD17B10 and HADHA and HADH

25. (No1)
   3-oxotetradecanoyl-CoA [mitochondria] + CoA [mitochondria] + 1.8769e-05 prot_P40939 [extracellular] + 1.8769e-05 prot_P42765 [extracellular] + 1.8769e-05 prot_P55084 [extracellular] → acetyl-CoA [mitochondria] + lauroyl-CoA [mitochondria]
   Genes: HADHA and HADHB and ACAA2

26. (arm)
   FAD + lauroyl-CoA → pmet_HMR_3135  (mitochondria)
   Genes: ACADVL or ACADL or ACADM or ACAD9

27. (No1)
   6.825e-06 prot_P49748 [extracellular] + pmet_HMR_3135 [mitochondria] → (2E)-dodecenoyl-CoA [mitochondria] + FADH2 [mitochondria]
   Genes: ACADVL

28. (No1)
   (2E)-dodecenoyl-CoA [mitochondria] + H2O [mitochondria] + 4.9017e-08 prot_P30084 [extracellular] + 4.9017e-08 prot_P40939 [extracellular] + 4.9017e-08 prot_Q08426 [extracellular] → (S)-3-hydroxydodecanoyl-CoA [mitochondria]
   Genes: HADHA and EHHADH and ECHS1

29. (No1)
   (S)-3-hydroxydodecanoyl-CoA [mitochondria] + NAD+ [mitochondria] + 1.5288e-07 prot_P40939 [extracellular] + 1.5288e-07 prot_Q16836 [extracellular] + 1.5288e-07 prot_Q99714 [extracellular] → 3-oxododecanoyl-CoA [mitochondria] + H+ [mitochondria] + NADH [mitochondria]
   Genes: HSD17B10 and HADHA and HADH

30. (No1)
   3-oxododecanoyl-CoA [mitochondria] + CoA [mitochondria] + 1.8769e-05 prot_P40939 [extracellular] + 1.8769e-05 prot_P42765 [extracellular] + 1.8769e-05 prot_P55084 [extracellular] → acetyl-CoA [mitochondria] + decanoyl-CoA [mitochondria]
   Genes: HADHA and HADHB and ACAA2

31. (arm)
   decanoyl-CoA + FAD → pmet_HMR_3142  (mitochondria)
   Genes: ACADM or ACAD9

32. (No1)
   2.3742e-05 prot_P11310 [extracellular] + pmet_HMR_3142 [mitochondria] → (2E)-decenoyl-CoA [mitochondria] + FADH2 [mitochondria]
   Genes: ACADM

33. (No1)
   (2E)-decenoyl-CoA [mitochondria] + H2O [mitochondria] + 4.9017e-08 prot_P30084 [extracellular] + 4.9017e-08 prot_P40939 [extracellular] + 4.9017e-08 prot_Q08426 [extracellular] → (S)-hydroxydecanoyl-CoA [mitochondria]
   Genes: HADHA and EHHADH and ECHS1

34. (No1)
   (S)-hydroxydecanoyl-CoA [mitochondria] + NAD+ [mitochondria] + 1.5288e-07 prot_P40939 [extracellular] + 1.5288e-07 prot_Q16836 [extracellular] + 1.5288e-07 prot_Q99714 [extracellular] → 3-oxodecanoyl-CoA [mitochondria] + H+ [mitochondria] + NADH [mitochondria]
   Genes: HSD17B10 and HADHA and HADH

35. (No1)
   3-oxodecanoyl-CoA [mitochondria] + CoA [mitochondria] + 1.8769e-05 prot_P40939 [extracellular] + 1.8769e-05 prot_P42765 [extracellular] + 1.8769e-05 prot_P55084 [extracellular] → acetyl-CoA [mitochondria] + octanoyl-CoA [mitochondria]
   Genes: HADHA and HADHB and ACAA2

36. (arm)
   FAD + octanoyl-CoA → pmet_HMR_3149  (mitochondria)
   Genes: ACADM or ACAD9

37. (No1)
   1.4468e-05 prot_P11310 [extracellular] + pmet_HMR_3149 [mitochondria] → (2E)-octenoyl-CoA [mitochondria] + FADH2 [mitochondria]
   Genes: ACADM

38. (No1)
   (2E)-octenoyl-CoA [mitochondria] + H2O [mitochondria] + 4.9017e-08 prot_P30084 [extracellular] + 4.9017e-08 prot_P40939 [extracellular] + 4.9017e-08 prot_Q08426 [extracellular] → (S)-hydroxyoctanoyl-CoA [mitochondria]
   Genes: HADHA and EHHADH and ECHS1

39. (No1)
   (S)-hydroxyoctanoyl-CoA [mitochondria] + NAD+ [mitochondria] + 1.5288e-07 prot_P40939 [extracellular] + 1.5288e-07 prot_Q16836 [extracellular] + 1.5288e-07 prot_Q99714 [extracellular] → 3-oxooctanoyl-CoA [mitochondria] + H+ [mitochondria] + NADH [mitochondria]
   Genes: HSD17B10 and HADHA and HADH

40. (No1)
   3-oxooctanoyl-CoA [mitochondria] + CoA [mitochondria] + 1.8769e-05 prot_P40939 [extracellular] + 1.8769e-05 prot_P42765 [extracellular] + 1.8769e-05 prot_P55084 [extracellular] → acetyl-CoA [mitochondria] + hexanoyl-CoA [mitochondria]
   Genes: HADHA and HADHB and ACAA2

41. (No1)
   FAD [mitochondria] + hexanoyl-CoA [mitochondria] + 1.6534e-05 prot_P45954 [extracellular] → (2E)-hexenoyl-CoA [mitochondria] + FADH2 [mitochondria]
   Genes: ACADSB

42. (No1)
   (2E)-hexenoyl-CoA [mitochondria] + H2O [mitochondria] + 4.9017e-08 prot_P30084 [extracellular] + 4.9017e-08 prot_P40939 [extracellular] + 4.9017e-08 prot_Q08426 [extracellular] → (S)-hydroxyhexanoyl-CoA [mitochondria]
   Genes: HADHA and EHHADH and ECHS1

43. (No1)
   (S)-hydroxyhexanoyl-CoA [mitochondria] + NAD+ [mitochondria] + 1.5288e-07 prot_P40939 [extracellular] + 1.5288e-07 prot_Q16836 [extracellular] + 1.5288e-07 prot_Q99714 [extracellular] → 3-oxohexanoyl-CoA [mitochondria] + H+ [mitochondria] + NADH [mitochondria]
   Genes: HSD17B10 and HADHA and HADH

44. (No1)
   3-oxohexanoyl-CoA [mitochondria] + CoA [mitochondria] + 1.8769e-05 prot_P40939 [extracellular] + 1.8769e-05 prot_P42765 [extracellular] + 1.8769e-05 prot_P55084 [extracellular] → acetyl-CoA [mitochondria] + butyryl-CoA [mitochondria]
   Genes: HADHA and HADHB and ACAA2

45. (No2)
   2.8637e-08 prot_Q9H845 [extracellular] + pmet_HMR_3149 [mitochondria] → (2E)-octenoyl-CoA [mitochondria] + FADH2 [mitochondria]
   Genes: ACAD9

46. (No2)
   2.8637e-08 prot_Q9H845 [extracellular] + pmet_HMR_3142 [mitochondria] → (2E)-decenoyl-CoA [mitochondria] + FADH2 [mitochondria]
   Genes: ACAD9

47. (No2)
   0.00012346 prot_P28330 [extracellular] + pmet_HMR_3135 [mitochondria] → (2E)-dodecenoyl-CoA [mitochondria] + FADH2 [mitochondria]
   Genes: ACADL

48. (No3)
   1.4468e-05 prot_P11310 [extracellular] + pmet_HMR_3135 [mitochondria] → (2E)-dodecenoyl-CoA [mitochondria] + FADH2 [mitochondria]
   Genes: ACADM

49. (No4)
   2.8637e-08 prot_Q9H845 [extracellular] + pmet_HMR_3135 [mitochondria] → (2E)-dodecenoyl-CoA [mitochondria] + FADH2 [mitochondria]
   Genes: ACAD9

50. (No2)
   0.00012346 prot_P28330 [extracellular] + pmet_HMR_3128 [mitochondria] → (2E)-tetradecenoyl-CoA [mitochondria] + FADH2 [mitochondria]
   Genes: ACADL

51. (No3)
   1.4468e-05 prot_P11310 [extracellular] + pmet_HMR_3128 [mitochondria] → (2E)-tetradecenoyl-CoA [mitochondria] + FADH2 [mitochondria]
   Genes: ACADM

52. (No4)
   2.8637e-08 prot_Q9H845 [extracellular] + pmet_HMR_3128 [mitochondria] → (2E)-tetradecenoyl-CoA [mitochondria] + FADH2 [mitochondria]
   Genes: ACAD9

53. (No2)
   0.00012801 prot_P28330 [extracellular] + pmet_HMR_3121 [mitochondria] → (2E)-hexadecenoyl-CoA [mitochondria] + FADH2 [mitochondria]
   Genes: ACADL

54. (No3)
   1.4468e-05 prot_P11310 [extracellular] + pmet_HMR_3121 [mitochondria] → (2E)-hexadecenoyl-CoA [mitochondria] + FADH2 [mitochondria]
   Genes: ACADM

55. (No4)
   2.8637e-08 prot_Q9H845 [extracellular] + pmet_HMR_3121 [mitochondria] → (2E)-hexadecenoyl-CoA [mitochondria] + FADH2 [mitochondria]
   Genes: ACAD9

56. (No2)
   0.00012346 prot_P28330 [extracellular] + pmet_HMR_3115 [mitochondria] → (2E)-octadecenoyl-CoA [mitochondria] + FADH2 [mitochondria]
   Genes: ACADL

57. (No3)
   1.4468e-05 prot_P11310 [extracellular] + pmet_HMR_3115 [mitochondria] → (2E)-octadecenoyl-CoA [mitochondria] + FADH2 [mitochondria]
   Genes: ACADM

58. (No4)
   2.8637e-08 prot_Q9H845 [extracellular] + pmet_HMR_3115 [mitochondria] → (2E)-octadecenoyl-CoA [mitochondria] + FADH2 [mitochondria]
   Genes: ACAD9

59. (No2)
   0.00012346 prot_P28330 [extracellular] + pmet_HMR_3111 [mitochondria] → (2E)-eicosenoyl-CoA [mitochondria] + FADH2 [mitochondria]
   Genes: ACADL

60. (No3)
   1.4468e-05 prot_P11310 [extracellular] + pmet_HMR_3111 [mitochondria] → (2E)-eicosenoyl-CoA [mitochondria] + FADH2 [mitochondria]
   Genes: ACADM

61. (No4)
   2.8637e-08 prot_Q9H845 [extracellular] + pmet_HMR_3111 [mitochondria] → (2E)-eicosenoyl-CoA [mitochondria] + FADH2 [mitochondria]
   Genes: ACAD9

62. (No2)
   0.00012346 prot_P28330 [extracellular] + pmet_HMR_3107 [mitochondria] → (2E)-docosenoyl-CoA [mitochondria] + FADH2 [mitochondria]
   Genes: ACADL

63. (No3)
   1.4468e-05 prot_P11310 [extracellular] + pmet_HMR_3107 [mitochondria] → (2E)-docosenoyl-CoA [mitochondria] + FADH2 [mitochondria]
   Genes: ACADM

64. (No4)
   2.8637e-08 prot_Q9H845 [extracellular] + pmet_HMR_3107 [mitochondria] → (2E)-docosenoyl-CoA [mitochondria] + FADH2 [mitochondria]
   Genes: ACAD9

65. (arm)
   (9E)-tetradecenoyl-CoA + 6 CoA + 5 FAD + 6 H2O + 6 NAD+ → pmet_HMR_3398  (mitochondria)
   Genes: ACAA1 or HSD17B10 or ACADVL or HADHA or ACADL or ACADM or ECHS1 or HADHB or HADH or ACAA2 or ACAD9

66. (No1)
   1.8769e-05 prot_P09110 [extracellular] + pmet_HMR_3398 [mitochondria] → 7 acetyl-CoA [mitochondria] + 5 FADH2 [mitochondria] + 6 H+ [mitochondria] + 6 NADH [mitochondria]
   Genes: ACAA1

67. (No2)
   9.1726e-07 prot_Q99714 [extracellular] + pmet_HMR_3398 [mitochondria] → 7 acetyl-CoA [mitochondria] + 5 FADH2 [mitochondria] + 6 H+ [mitochondria] + 6 NADH [mitochondria]
   Genes: HSD17B10

68. (No3)
   6.825e-06 prot_P49748 [extracellular] + pmet_HMR_3398 [mitochondria] → 7 acetyl-CoA [mitochondria] + 5 FADH2 [mitochondria] + 6 H+ [mitochondria] + 6 NADH [mitochondria]
   Genes: ACADVL

69. (No4)
   2.3837e-06 prot_P40939 [extracellular] + pmet_HMR_3398 [mitochondria] → 7 acetyl-CoA [mitochondria] + 5 FADH2 [mitochondria] + 6 H+ [mitochondria] + 6 NADH [mitochondria]
   Genes: HADHA

70. (No5)
   0.00012346 prot_P28330 [extracellular] + pmet_HMR_3398 [mitochondria] → 7 acetyl-CoA [mitochondria] + 5 FADH2 [mitochondria] + 6 H+ [mitochondria] + 6 NADH [mitochondria]
   Genes: ACADL

71. (No6)
   1.4468e-05 prot_P11310 [extracellular] + pmet_HMR_3398 [mitochondria] → 7 acetyl-CoA [mitochondria] + 5 FADH2 [mitochondria] + 6 H+ [mitochondria] + 6 NADH [mitochondria]
   Genes: ACADM

72. (No7)
   4.9017e-08 prot_P30084 [extracellular] + pmet_HMR_3398 [mitochondria] → 7 acetyl-CoA [mitochondria] + 5 FADH2 [mitochondria] + 6 H+ [mitochondria] + 6 NADH [mitochondria]
   Genes: ECHS1

73. (No8)
   1.8769e-05 prot_P55084 [extracellular] + pmet_HMR_3398 [mitochondria] → 7 acetyl-CoA [mitochondria] + 5 FADH2 [mitochondria] + 6 H+ [mitochondria] + 6 NADH [mitochondria]
   Genes: HADHB

74. (No9)
   9.1726e-07 prot_Q16836 [extracellular] + pmet_HMR_3398 [mitochondria] → 7 acetyl-CoA [mitochondria] + 5 FADH2 [mitochondria] + 6 H+ [mitochondria] + 6 NADH [mitochondria]
   Genes: HADH

75. (No10)
   1.8769e-05 prot_P42765 [extracellular] + pmet_HMR_3398 [mitochondria] → 7 acetyl-CoA [mitochondria] + 5 FADH2 [mitochondria] + 6 H+ [mitochondria] + 6 NADH [mitochondria]
   Genes: ACAA2

76. (No11)
   2.8637e-08 prot_Q9H845 [extracellular] + pmet_HMR_3398 [mitochondria] → 7 acetyl-CoA [mitochondria] + 5 FADH2 [mitochondria] + 6 H+ [mitochondria] + 6 NADH [mitochondria]
   Genes: ACAD9

77. (arm)
   (13Z)-octadecenoyl-CoA + 8 CoA + 7 FAD + 8 H2O + 8 NAD+ → pmet_HMR_3406  (mitochondria)
   Genes: ACAA1 or HSD17B10 or ACADVL or HADHA or ACADL or ACADM or ECHS1 or HADHB or HADH or ACAA2 or ACAD9

78. (No1)
   1.8769e-05 prot_P09110 [extracellular] + pmet_HMR_3406 [mitochondria] → 9 acetyl-CoA [mitochondria] + 7 FADH2 [mitochondria] + 8 H+ [mitochondria] + 8 NADH [mitochondria]
   Genes: ACAA1

79. (No2)
   1.223e-06 prot_Q99714 [extracellular] + pmet_HMR_3406 [mitochondria] → 9 acetyl-CoA [mitochondria] + 7 FADH2 [mitochondria] + 8 H+ [mitochondria] + 8 NADH [mitochondria]
   Genes: HSD17B10

80. (No3)
   6.825e-06 prot_P49748 [extracellular] + pmet_HMR_3406 [mitochondria] → 9 acetyl-CoA [mitochondria] + 7 FADH2 [mitochondria] + 8 H+ [mitochondria] + 8 NADH [mitochondria]
   Genes: ACADVL

81. (No4)
   2.3837e-06 prot_P40939 [extracellular] + pmet_HMR_3406 [mitochondria] → 9 acetyl-CoA [mitochondria] + 7 FADH2 [mitochondria] + 8 H+ [mitochondria] + 8 NADH [mitochondria]
   Genes: HADHA

82. (No5)
   0.00012346 prot_P28330 [extracellular] + pmet_HMR_3406 [mitochondria] → 9 acetyl-CoA [mitochondria] + 7 FADH2 [mitochondria] + 8 H+ [mitochondria] + 8 NADH [mitochondria]
   Genes: ACADL

83. (No6)
   1.4468e-05 prot_P11310 [extracellular] + pmet_HMR_3406 [mitochondria] → 9 acetyl-CoA [mitochondria] + 7 FADH2 [mitochondria] + 8 H+ [mitochondria] + 8 NADH [mitochondria]
   Genes: ACADM

84. (No7)
   4.9017e-08 prot_P30084 [extracellular] + pmet_HMR_3406 [mitochondria] → 9 acetyl-CoA [mitochondria] + 7 FADH2 [mitochondria] + 8 H+ [mitochondria] + 8 NADH [mitochondria]
   Genes: ECHS1

85. (No8)
   1.8769e-05 prot_P55084 [extracellular] + pmet_HMR_3406 [mitochondria] → 9 acetyl-CoA [mitochondria] + 7 FADH2 [mitochondria] + 8 H+ [mitochondria] + 8 NADH [mitochondria]
   Genes: HADHB

86. (No9)
   1.223e-06 prot_Q16836 [extracellular] + pmet_HMR_3406 [mitochondria] → 9 acetyl-CoA [mitochondria] + 7 FADH2 [mitochondria] + 8 H+ [mitochondria] + 8 NADH [mitochondria]
   Genes: HADH

87. (No10)
   1.8769e-05 prot_P42765 [extracellular] + pmet_HMR_3406 [mitochondria] → 9 acetyl-CoA [mitochondria] + 7 FADH2 [mitochondria] + 8 H+ [mitochondria] + 8 NADH [mitochondria]
   Genes: ACAA2

88. (No11)
   2.8637e-08 prot_Q9H845 [extracellular] + pmet_HMR_3406 [mitochondria] → 9 acetyl-CoA [mitochondria] + 7 FADH2 [mitochondria] + 8 H+ [mitochondria] + 8 NADH [mitochondria]
   Genes: ACAD9

89. (arm)
   (9E)-octadecenoyl-CoA + 8 CoA + 7 FAD + 8 H2O + 8 NAD+ → pmet_HMR_3407  (mitochondria)
   Genes: ACAA1 or HSD17B10 or ACADVL or HADHA or ACADL or ACADM or ECHS1 or HADHB or HADH or ACAA2 or ACAD9

90. (No1)
   1.8769e-05 prot_P09110 [extracellular] + pmet_HMR_3407 [mitochondria] → 9 acetyl-CoA [mitochondria] + 7 FADH2 [mitochondria] + 8 H+ [mitochondria] + 8 NADH [mitochondria]
   Genes: ACAA1

91. (No2)
   1.223e-06 prot_Q99714 [extracellular] + pmet_HMR_3407 [mitochondria] → 9 acetyl-CoA [mitochondria] + 7 FADH2 [mitochondria] + 8 H+ [mitochondria] + 8 NADH [mitochondria]
   Genes: HSD17B10

92. (No3)
   6.825e-06 prot_P49748 [extracellular] + pmet_HMR_3407 [mitochondria] → 9 acetyl-CoA [mitochondria] + 7 FADH2 [mitochondria] + 8 H+ [mitochondria] + 8 NADH [mitochondria]
   Genes: ACADVL

93. (No4)
   2.3837e-06 prot_P40939 [extracellular] + pmet_HMR_3407 [mitochondria] → 9 acetyl-CoA [mitochondria] + 7 FADH2 [mitochondria] + 8 H+ [mitochondria] + 8 NADH [mitochondria]
   Genes: HADHA

94. (No5)
   0.00012346 prot_P28330 [extracellular] + pmet_HMR_3407 [mitochondria] → 9 acetyl-CoA [mitochondria] + 7 FADH2 [mitochondria] + 8 H+ [mitochondria] + 8 NADH [mitochondria]
   Genes: ACADL

95. (No6)
   1.4468e-05 prot_P11310 [extracellular] + pmet_HMR_3407 [mitochondria] → 9 acetyl-CoA [mitochondria] + 7 FADH2 [mitochondria] + 8 H+ [mitochondria] + 8 NADH [mitochondria]
   Genes: ACADM

96. (No7)
   4.9017e-08 prot_P30084 [extracellular] + pmet_HMR_3407 [mitochondria] → 9 acetyl-CoA [mitochondria] + 7 FADH2 [mitochondria] + 8 H+ [mitochondria] + 8 NADH [mitochondria]
   Genes: ECHS1

97. (No8)
   1.8769e-05 prot_P55084 [extracellular] + pmet_HMR_3407 [mitochondria] → 9 acetyl-CoA [mitochondria] + 7 FADH2 [mitochondria] + 8 H+ [mitochondria] + 8 NADH [mitochondria]
   Genes: HADHB

98. (No9)
   1.223e-06 prot_Q16836 [extracellular] + pmet_HMR_3407 [mitochondria] → 9 acetyl-CoA [mitochondria] + 7 FADH2 [mitochondria] + 8 H+ [mitochondria] + 8 NADH [mitochondria]
   Genes: HADH

99. (No10)
   1.8769e-05 prot_P42765 [extracellular] + pmet_HMR_3407 [mitochondria] → 9 acetyl-CoA [mitochondria] + 7 FADH2 [mitochondria] + 8 H+ [mitochondria] + 8 NADH [mitochondria]
   Genes: ACAA2

100. (No11)
   2.8637e-08 prot_Q9H845 [extracellular] + pmet_HMR_3407 [mitochondria] → 9 acetyl-CoA [mitochondria] + 7 FADH2 [mitochondria] + 8 H+ [mitochondria] + 8 NADH [mitochondria]
   Genes: ACAD9

101. (arm)
   (7Z)-octadecenoyl-CoA + 8 CoA + 7 FAD + 8 H2O + 8 NAD+ → pmet_HMR_3408  (mitochondria)
   Genes: ACAA1 or HSD17B10 or ACADVL or HADHA or ACADL or ACADM or ECHS1 or HADHB or HADH or ACAA2 or ACAD9

102. (No1)
   1.8769e-05 prot_P09110 [extracellular] + pmet_HMR_3408 [mitochondria] → 9 acetyl-CoA [mitochondria] + 7 FADH2 [mitochondria] + 8 H+ [mitochondria] + 8 NADH [mitochondria]
   Genes: ACAA1

103. (No2)
   1.223e-06 prot_Q99714 [extracellular] + pmet_HMR_3408 [mitochondria] → 9 acetyl-CoA [mitochondria] + 7 FADH2 [mitochondria] + 8 H+ [mitochondria] + 8 NADH [mitochondria]
   Genes: HSD17B10

104. (No3)
   6.825e-06 prot_P49748 [extracellular] + pmet_HMR_3408 [mitochondria] → 9 acetyl-CoA [mitochondria] + 7 FADH2 [mitochondria] + 8 H+ [mitochondria] + 8 NADH [mitochondria]
   Genes: ACADVL

105. (No4)
   2.3837e-06 prot_P40939 [extracellular] + pmet_HMR_3408 [mitochondria] → 9 acetyl-CoA [mitochondria] + 7 FADH2 [mitochondria] + 8 H+ [mitochondria] + 8 NADH [mitochondria]
   Genes: HADHA

106. (No5)
   0.00012346 prot_P28330 [extracellular] + pmet_HMR_3408 [mitochondria] → 9 acetyl-CoA [mitochondria] + 7 FADH2 [mitochondria] + 8 H+ [mitochondria] + 8 NADH [mitochondria]
   Genes: ACADL

107. (No6)
   1.4468e-05 prot_P11310 [extracellular] + pmet_HMR_3408 [mitochondria] → 9 acetyl-CoA [mitochondria] + 7 FADH2 [mitochondria] + 8 H+ [mitochondria] + 8 NADH [mitochondria]
   Genes: ACADM

108. (No7)
   4.9017e-08 prot_P30084 [extracellular] + pmet_HMR_3408 [mitochondria] → 9 acetyl-CoA [mitochondria] + 7 FADH2 [mitochondria] + 8 H+ [mitochondria] + 8 NADH [mitochondria]
   Genes: ECHS1

109. (No8)
   1.8769e-05 prot_P55084 [extracellular] + pmet_HMR_3408 [mitochondria] → 9 acetyl-CoA [mitochondria] + 7 FADH2 [mitochondria] + 8 H+ [mitochondria] + 8 NADH [mitochondria]
   Genes: HADHB

110. (No9)
   1.223e-06 prot_Q16836 [extracellular] + pmet_HMR_3408 [mitochondria] → 9 acetyl-CoA [mitochondria] + 7 FADH2 [mitochondria] + 8 H+ [mitochondria] + 8 NADH [mitochondria]
   Genes: HADH

111. (No10)
   1.8769e-05 prot_P42765 [extracellular] + pmet_HMR_3408 [mitochondria] → 9 acetyl-CoA [mitochondria] + 7 FADH2 [mitochondria] + 8 H+ [mitochondria] + 8 NADH [mitochondria]
   Genes: ACAA2

112. (No11)
   2.8637e-08 prot_Q9H845 [extracellular] + pmet_HMR_3408 [mitochondria] → 9 acetyl-CoA [mitochondria] + 7 FADH2 [mitochondria] + 8 H+ [mitochondria] + 8 NADH [mitochondria]
   Genes: ACAD9

113. (arm)
   (6Z,9Z)-octadecadienoyl-CoA + 8 CoA + 6 FAD + 8 H2O + 8 NAD+ → pmet_HMR_3409  (mitochondria)
   Genes: ACAA1 or HSD17B10 or ACADVL or HADHA or ACADL or ACADM or ECHS1 or HADHB or HADH or ACAA2 or ACAD9

114. (No1)
   1.8769e-05 prot_P09110 [extracellular] + pmet_HMR_3409 [mitochondria] → 9 acetyl-CoA [mitochondria] + 6 FADH2 [mitochondria] + 8 H+ [mitochondria] + 8 NADH [mitochondria]
   Genes: ACAA1

115. (No2)
   1.223e-06 prot_Q99714 [extracellular] + pmet_HMR_3409 [mitochondria] → 9 acetyl-CoA [mitochondria] + 6 FADH2 [mitochondria] + 8 H+ [mitochondria] + 8 NADH [mitochondria]
   Genes: HSD17B10

116. (No3)
   6.825e-06 prot_P49748 [extracellular] + pmet_HMR_3409 [mitochondria] → 9 acetyl-CoA [mitochondria] + 6 FADH2 [mitochondria] + 8 H+ [mitochondria] + 8 NADH [mitochondria]
   Genes: ACADVL

117. (No4)
   2.3837e-06 prot_P40939 [extracellular] + pmet_HMR_3409 [mitochondria] → 9 acetyl-CoA [mitochondria] + 6 FADH2 [mitochondria] + 8 H+ [mitochondria] + 8 NADH [mitochondria]
   Genes: HADHA

118. (No5)
   0.00012346 prot_P28330 [extracellular] + pmet_HMR_3409 [mitochondria] → 9 acetyl-CoA [mitochondria] + 6 FADH2 [mitochondria] + 8 H+ [mitochondria] + 8 NADH [mitochondria]
   Genes: ACADL

119. (No6)
   1.4468e-05 prot_P11310 [extracellular] + pmet_HMR_3409 [mitochondria] → 9 acetyl-CoA [mitochondria] + 6 FADH2 [mitochondria] + 8 H+ [mitochondria] + 8 NADH [mitochondria]
   Genes: ACADM

120. (No7)
   4.9017e-08 prot_P30084 [extracellular] + pmet_HMR_3409 [mitochondria] → 9 acetyl-CoA [mitochondria] + 6 FADH2 [mitochondria] + 8 H+ [mitochondria] + 8 NADH [mitochondria]
   Genes: ECHS1

121. (No8)
   1.8769e-05 prot_P55084 [extracellular] + pmet_HMR_3409 [mitochondria] → 9 acetyl-CoA [mitochondria] + 6 FADH2 [mitochondria] + 8 H+ [mitochondria] + 8 NADH [mitochondria]
   Genes: HADHB

122. (No9)
   1.223e-06 prot_Q16836 [extracellular] + pmet_HMR_3409 [mitochondria] → 9 acetyl-CoA [mitochondria] + 6 FADH2 [mitochondria] + 8 H+ [mitochondria] + 8 NADH [mitochondria]
   Genes: HADH

123. (No10)
   1.8769e-05 prot_P42765 [extracellular] + pmet_HMR_3409 [mitochondria] → 9 acetyl-CoA [mitochondria] + 6 FADH2 [mitochondria] + 8 H+ [mitochondria] + 8 NADH [mitochondria]
   Genes: ACAA2

124. (No11)
   2.8637e-08 prot_Q9H845 [extracellular] + pmet_HMR_3409 [mitochondria] → 9 acetyl-CoA [mitochondria] + 6 FADH2 [mitochondria] + 8 H+ [mitochondria] + 8 NADH [mitochondria]
   Genes: ACAD9

125. (arm)
   9-eicosenoyl-CoA + 9 CoA + 8 FAD + 9 H2O + 9 NAD+ → pmet_HMR_3411  (mitochondria)
   Genes: ACAA1 or HSD17B10 or ACADVL or HADHA or ACADL or ACADM or ECHS1 or HADHB or HADH or ACAA2 or ACAD9

126. (No1)
   1.8769e-05 prot_P09110 [extracellular] + pmet_HMR_3411 [mitochondria] → 10 acetyl-CoA [mitochondria] + 8 FADH2 [mitochondria] + 9 H+ [mitochondria] + 9 NADH [mitochondria]
   Genes: ACAA1

127. (No2)
   1.3759e-06 prot_Q99714 [extracellular] + pmet_HMR_3411 [mitochondria] → 10 acetyl-CoA [mitochondria] + 8 FADH2 [mitochondria] + 9 H+ [mitochondria] + 9 NADH [mitochondria]
   Genes: HSD17B10

128. (No3)
   6.825e-06 prot_P49748 [extracellular] + pmet_HMR_3411 [mitochondria] → 10 acetyl-CoA [mitochondria] + 8 FADH2 [mitochondria] + 9 H+ [mitochondria] + 9 NADH [mitochondria]
   Genes: ACADVL

129. (No4)
   2.3837e-06 prot_P40939 [extracellular] + pmet_HMR_3411 [mitochondria] → 10 acetyl-CoA [mitochondria] + 8 FADH2 [mitochondria] + 9 H+ [mitochondria] + 9 NADH [mitochondria]
   Genes: HADHA

130. (No5)
   0.00012346 prot_P28330 [extracellular] + pmet_HMR_3411 [mitochondria] → 10 acetyl-CoA [mitochondria] + 8 FADH2 [mitochondria] + 9 H+ [mitochondria] + 9 NADH [mitochondria]
   Genes: ACADL

131. (No6)
   1.4468e-05 prot_P11310 [extracellular] + pmet_HMR_3411 [mitochondria] → 10 acetyl-CoA [mitochondria] + 8 FADH2 [mitochondria] + 9 H+ [mitochondria] + 9 NADH [mitochondria]
   Genes: ACADM

132. (No7)
   4.9017e-08 prot_P30084 [extracellular] + pmet_HMR_3411 [mitochondria] → 10 acetyl-CoA [mitochondria] + 8 FADH2 [mitochondria] + 9 H+ [mitochondria] + 9 NADH [mitochondria]
   Genes: ECHS1

133. (No8)
   1.8769e-05 prot_P55084 [extracellular] + pmet_HMR_3411 [mitochondria] → 10 acetyl-CoA [mitochondria] + 8 FADH2 [mitochondria] + 9 H+ [mitochondria] + 9 NADH [mitochondria]
   Genes: HADHB

134. (No9)
   1.3759e-06 prot_Q16836 [extracellular] + pmet_HMR_3411 [mitochondria] → 10 acetyl-CoA [mitochondria] + 8 FADH2 [mitochondria] + 9 H+ [mitochondria] + 9 NADH [mitochondria]
   Genes: HADH

135. (No10)
   1.8769e-05 prot_P42765 [extracellular] + pmet_HMR_3411 [mitochondria] → 10 acetyl-CoA [mitochondria] + 8 FADH2 [mitochondria] + 9 H+ [mitochondria] + 9 NADH [mitochondria]
   Genes: ACAA2

136. (No11)
   2.8637e-08 prot_Q9H845 [extracellular] + pmet_HMR_3411 [mitochondria] → 10 acetyl-CoA [mitochondria] + 8 FADH2 [mitochondria] + 9 H+ [mitochondria] + 9 NADH [mitochondria]
   Genes: ACAD9

137. (arm)
   (8Z,11Z)-eicosadienoyl-CoA + 9 CoA + 7 FAD + 9 H2O + 9 NAD+ → pmet_HMR_3413  (mitochondria)
   Genes: ACAA1 or HSD17B10 or ACADVL or HADHA or ACADL or ACADM or ECHS1 or HADHB or HADH or ACAA2 or ACAD9

138. (No1)
   1.8769e-05 prot_P09110 [extracellular] + pmet_HMR_3413 [mitochondria] → 10 acetyl-CoA [mitochondria] + 7 FADH2 [mitochondria] + 9 H+ [mitochondria] + 9 NADH [mitochondria]
   Genes: ACAA1

139. (No2)
   1.3759e-06 prot_Q99714 [extracellular] + pmet_HMR_3413 [mitochondria] → 10 acetyl-CoA [mitochondria] + 7 FADH2 [mitochondria] + 9 H+ [mitochondria] + 9 NADH [mitochondria]
   Genes: HSD17B10

140. (No3)
   6.825e-06 prot_P49748 [extracellular] + pmet_HMR_3413 [mitochondria] → 10 acetyl-CoA [mitochondria] + 7 FADH2 [mitochondria] + 9 H+ [mitochondria] + 9 NADH [mitochondria]
   Genes: ACADVL

141. (No4)
   2.3837e-06 prot_P40939 [extracellular] + pmet_HMR_3413 [mitochondria] → 10 acetyl-CoA [mitochondria] + 7 FADH2 [mitochondria] + 9 H+ [mitochondria] + 9 NADH [mitochondria]
   Genes: HADHA

142. (No5)
   0.00012346 prot_P28330 [extracellular] + pmet_HMR_3413 [mitochondria] → 10 acetyl-CoA [mitochondria] + 7 FADH2 [mitochondria] + 9 H+ [mitochondria] + 9 NADH [mitochondria]
   Genes: ACADL

143. (No6)
   1.4468e-05 prot_P11310 [extracellular] + pmet_HMR_3413 [mitochondria] → 10 acetyl-CoA [mitochondria] + 7 FADH2 [mitochondria] + 9 H+ [mitochondria] + 9 NADH [mitochondria]
   Genes: ACADM

144. (No7)
   4.9017e-08 prot_P30084 [extracellular] + pmet_HMR_3413 [mitochondria] → 10 acetyl-CoA [mitochondria] + 7 FADH2 [mitochondria] + 9 H+ [mitochondria] + 9 NADH [mitochondria]
   Genes: ECHS1

145. (No8)
   1.8769e-05 prot_P55084 [extracellular] + pmet_HMR_3413 [mitochondria] → 10 acetyl-CoA [mitochondria] + 7 FADH2 [mitochondria] + 9 H+ [mitochondria] + 9 NADH [mitochondria]
   Genes: HADHB

146. (No9)
   1.3759e-06 prot_Q16836 [extracellular] + pmet_HMR_3413 [mitochondria] → 10 acetyl-CoA [mitochondria] + 7 FADH2 [mitochondria] + 9 H+ [mitochondria] + 9 NADH [mitochondria]
   Genes: HADH

147. (No10)
   1.8769e-05 prot_P42765 [extracellular] + pmet_HMR_3413 [mitochondria] → 10 acetyl-CoA [mitochondria] + 7 FADH2 [mitochondria] + 9 H+ [mitochondria] + 9 NADH [mitochondria]
   Genes: ACAA2

148. (No11)
   2.8637e-08 prot_Q9H845 [extracellular] + pmet_HMR_3413 [mitochondria] → 10 acetyl-CoA [mitochondria] + 7 FADH2 [mitochondria] + 9 H+ [mitochondria] + 9 NADH [mitochondria]
   Genes: ACAD9

149. (arm)
   (5Z,8Z,11Z)-eicosatrienoyl-CoA + 9 CoA + 6 FAD + 9 H2O + 9 NAD+ → pmet_HMR_3414  (mitochondria)
   Genes: ACAA1 or HSD17B10 or ACADVL or HADHA or ACADL or ACADM or ECHS1 or HADHB or HADH or ACAA2 or ACAD9

150. (No1)
   1.8769e-05 prot_P09110 [extracellular] + pmet_HMR_3414 [mitochondria] → 10 acetyl-CoA [mitochondria] + 6 FADH2 [mitochondria] + 9 H+ [mitochondria] + 9 NADH [mitochondria]
   Genes: ACAA1

151. (No2)
   1.3759e-06 prot_Q99714 [extracellular] + pmet_HMR_3414 [mitochondria] → 10 acetyl-CoA [mitochondria] + 6 FADH2 [mitochondria] + 9 H+ [mitochondria] + 9 NADH [mitochondria]
   Genes: HSD17B10

152. (No3)
   6.825e-06 prot_P49748 [extracellular] + pmet_HMR_3414 [mitochondria] → 10 acetyl-CoA [mitochondria] + 6 FADH2 [mitochondria] + 9 H+ [mitochondria] + 9 NADH [mitochondria]
   Genes: ACADVL

153. (No4)
   2.3837e-06 prot_P40939 [extracellular] + pmet_HMR_3414 [mitochondria] → 10 acetyl-CoA [mitochondria] + 6 FADH2 [mitochondria] + 9 H+ [mitochondria] + 9 NADH [mitochondria]
   Genes: HADHA

154. (No5)
   0.00012346 prot_P28330 [extracellular] + pmet_HMR_3414 [mitochondria] → 10 acetyl-CoA [mitochondria] + 6 FADH2 [mitochondria] + 9 H+ [mitochondria] + 9 NADH [mitochondria]
   Genes: ACADL

155. (No6)
   1.4468e-05 prot_P11310 [extracellular] + pmet_HMR_3414 [mitochondria] → 10 acetyl-CoA [mitochondria] + 6 FADH2 [mitochondria] + 9 H+ [mitochondria] + 9 NADH [mitochondria]
   Genes: ACADM

156. (No7)
   4.9017e-08 prot_P30084 [extracellular] + pmet_HMR_3414 [mitochondria] → 10 acetyl-CoA [mitochondria] + 6 FADH2 [mitochondria] + 9 H+ [mitochondria] + 9 NADH [mitochondria]
   Genes: ECHS1

157. (No8)
   1.8769e-05 prot_P55084 [extracellular] + pmet_HMR_3414 [mitochondria] → 10 acetyl-CoA [mitochondria] + 6 FADH2 [mitochondria] + 9 H+ [mitochondria] + 9 NADH [mitochondria]
   Genes: HADHB

158. (No9)
   1.3759e-06 prot_Q16836 [extracellular] + pmet_HMR_3414 [mitochondria] → 10 acetyl-CoA [mitochondria] + 6 FADH2 [mitochondria] + 9 H+ [mitochondria] + 9 NADH [mitochondria]
   Genes: HADH

159. (No10)
   1.8769e-05 prot_P42765 [extracellular] + pmet_HMR_3414 [mitochondria] → 10 acetyl-CoA [mitochondria] + 6 FADH2 [mitochondria] + 9 H+ [mitochondria] + 9 NADH [mitochondria]
   Genes: ACAA2

160. (No11)
   2.8637e-08 prot_Q9H845 [extracellular] + pmet_HMR_3414 [mitochondria] → 10 acetyl-CoA [mitochondria] + 6 FADH2 [mitochondria] + 9 H+ [mitochondria] + 9 NADH [mitochondria]
   Genes: ACAD9

161. (arm)
   (11Z)-docosenoyl-CoA + 10 CoA + 9 FAD + 10 H2O + 10 NAD+ → pmet_HMR_3416  (mitochondria)
   Genes: ACAA1 or HSD17B10 or ACADVL or HADHA or ACADL or ACADM or ECHS1 or HADHB or HADH or ACAA2 or ACAD9

162. (No1)
   1.8769e-05 prot_P09110 [extracellular] + pmet_HMR_3416 [mitochondria] → 11 acetyl-CoA [mitochondria] + 9 FADH2 [mitochondria] + 10 H+ [mitochondria] + 10 NADH [mitochondria]
   Genes: ACAA1

163. (No2)
   1.5288e-06 prot_Q99714 [extracellular] + pmet_HMR_3416 [mitochondria] → 11 acetyl-CoA [mitochondria] + 9 FADH2 [mitochondria] + 10 H+ [mitochondria] + 10 NADH [mitochondria]
   Genes: HSD17B10

164. (No3)
   6.825e-06 prot_P49748 [extracellular] + pmet_HMR_3416 [mitochondria] → 11 acetyl-CoA [mitochondria] + 9 FADH2 [mitochondria] + 10 H+ [mitochondria] + 10 NADH [mitochondria]
   Genes: ACADVL

165. (No4)
   2.3837e-06 prot_P40939 [extracellular] + pmet_HMR_3416 [mitochondria] → 11 acetyl-CoA [mitochondria] + 9 FADH2 [mitochondria] + 10 H+ [mitochondria] + 10 NADH [mitochondria]
   Genes: HADHA

166. (No5)
   0.00012346 prot_P28330 [extracellular] + pmet_HMR_3416 [mitochondria] → 11 acetyl-CoA [mitochondria] + 9 FADH2 [mitochondria] + 10 H+ [mitochondria] + 10 NADH [mitochondria]
   Genes: ACADL

167. (No6)
   1.4468e-05 prot_P11310 [extracellular] + pmet_HMR_3416 [mitochondria] → 11 acetyl-CoA [mitochondria] + 9 FADH2 [mitochondria] + 10 H+ [mitochondria] + 10 NADH [mitochondria]
   Genes: ACADM

168. (No7)
   4.9017e-08 prot_P30084 [extracellular] + pmet_HMR_3416 [mitochondria] → 11 acetyl-CoA [mitochondria] + 9 FADH2 [mitochondria] + 10 H+ [mitochondria] + 10 NADH [mitochondria]
   Genes: ECHS1

169. (No8)
   1.8769e-05 prot_P55084 [extracellular] + pmet_HMR_3416 [mitochondria] → 11 acetyl-CoA [mitochondria] + 9 FADH2 [mitochondria] + 10 H+ [mitochondria] + 10 NADH [mitochondria]
   Genes: HADHB

170. (No9)
   1.5288e-06 prot_Q16836 [extracellular] + pmet_HMR_3416 [mitochondria] → 11 acetyl-CoA [mitochondria] + 9 FADH2 [mitochondria] + 10 H+ [mitochondria] + 10 NADH [mitochondria]
   Genes: HADH

171. (No10)
   1.8769e-05 prot_P42765 [extracellular] + pmet_HMR_3416 [mitochondria] → 11 acetyl-CoA [mitochondria] + 9 FADH2 [mitochondria] + 10 H+ [mitochondria] + 10 NADH [mitochondria]
   Genes: ACAA2